A KEGG organism pathway
Organism: Acinetobacter baumannii BJAB0868 (Prokaryotes > Bacteria > other Gammaproteobacteria > Acinetobacter)
The steps and any description are KEGG's general ones. This genome's genes are matched to them by orthology.
Only part of this genome's gene assignments is listed here.

## Reaction sequence 1
1. Acetyl-CoA + Oxaloacetate <=> Citrate. Citrate + CoA <=> Acetyl-CoA + H2O + Oxaloacetate (R00351, EC 2.3.3.1, 2.3.3.5). Catalysed by citrate synthase: BJAB0868_02929; 2-methylcitrate synthase: BJAB0868_00121.
2. Citrate <=> cis-Aconitate. Citrate <=> cis-Aconitate + H2O (R01325, EC 4.2.1.3). Catalysed by aconitate hydratase: BJAB0868_00612; aconitate hydratase 2 / 2-methylisocitrate dehydratase: BJAB0868_02368.
3. cis-Aconitate <=> Isocitrate. Isocitrate <=> cis-Aconitate + H2O (R01900, EC 4.2.1.3). Catalysed by aconitate hydratase: BJAB0868_00612; aconitate hydratase 2 / 2-methylisocitrate dehydratase: BJAB0868_02368.
4. Isocitrate => Glyoxylate. Isocitrate <=> Succinate + Glyoxylate (R00479, EC 4.1.3.1). Catalysed by isocitrate/methylisocitrate lyase: BJAB0868_01122.
5. Acetyl-CoA + Glyoxylate <=> (S)-Malate. (S)-Malate + CoA <=> Acetyl-CoA + H2O + Glyoxylate (R00472, EC 2.3.3.9). Catalysed by malate synthase: BJAB0868_01750.
6. (S)-Malate <=> Oxaloacetate. (S)-Malate + NAD+ <=> Oxaloacetate + NADH + H+ (R00342, EC 1.1.1.37). Catalysed by malate dehydrogenase: BJAB0868_03267.

## Further reactions
* Acetyl-CoA => Acetoacetyl-CoA. 2 Acetyl-CoA <=> CoA + Acetoacetyl-CoA (R00238, EC 2.3.1.9). Catalysed by acetyl-CoA C-acetyltransferase: BJAB0868_01890, BJAB0868_02294, BJAB0868_03137, BJAB0868_03147.
* Propanoyl-CoA => (S)-Methylmalonyl-CoA. ATP + Propanoyl-CoA + HCO3- <=> ADP + Orthophosphate + (S)-Methylmalonyl-CoA (R01859, EC 6.4.1.3). Catalysed by acetyl-CoA/propionyl-CoA/long-chain acyl-CoA carboxylase, biotin carboxylase, biotin carboxyl carrier protein: BJAB0868_01386.
* 2-Phosphoglycolate => Glycolate. 2-Phosphoglycolate + H2O <=> Glycolate + Orthophosphate (R01334, EC 3.1.3.18). Catalysed by phosphoglycolate phosphatase: BJAB0868_00341, BJAB0868_00460, BJAB0868_00839, BJAB0868_03646.
* Hydrogen peroxide => Oxygen. 2 Hydrogen peroxide <=> Oxygen + 2 H2O (R00009, EC 1.11.1.6). Catalysed by catalase: BJAB0868_01471, BJAB0868_01539, BJAB0868_02073.
* Glycine => L-Serine. 5,10-Methylenetetrahydrofolate + Glycine + H2O <=> Tetrahydrofolate + L-Serine (R00945, EC 2.1.2.1). Catalysed by glycine hydroxymethyltransferase: BJAB0868_02546.
* Hydroxypyruvate => D-Glycerate. D-Glycerate + NAD+ <=> Hydroxypyruvate + NADH + H+ (R01388, EC 1.1.1.81). Catalysed by glyoxylate/hydroxypyruvate/2-ketogluconate reductase: BJAB0868_02488.
* Hydroxypyruvate => D-Glycerate. D-Glycerate + NADP+ <=> Hydroxypyruvate + NADPH + H+ (R01392, EC 1.1.1.79, 1.1.1.81). Catalysed by glyoxylate/hydroxypyruvate/2-ketogluconate reductase: BJAB0868_02488.
* Glycine => Ammonia. Glycine + Tetrahydrofolate + NAD+ <=> 5,10-Methylenetetrahydrofolate + Ammonia + CO2 + NADH + H+ (R01221, EC 1.4.1.27). Catalysed by dihydrolipoyl dehydrogenase: BJAB0868_01861, BJAB0868_02921, BJAB0868_03228.
* Glycolate <=> Glyoxylate. Glycolate + NADP+ <=> Glyoxylate + NADPH + H+ (R00465, EC 1.1.1.79). Catalysed by glyoxylate/hydroxypyruvate/2-ketogluconate reductase: BJAB0868_02488.
* L-Glutamate => L-Glutamine. ATP + L-Glutamate + Ammonia <=> ADP + Orthophosphate + L-Glutamine (R00253, EC 6.3.1.2). Catalysed by glutamine synthetase: BJAB0868_02589.
* Hydroxypyruvate <=> 2-Hydroxy-3-oxopropanoate (R01394, EC 5.3.1.22). Catalysed by hydroxypyruvate isomerase: BJAB0868_00627.
* D-Glycerate <=> 2-Hydroxy-3-oxopropanoate. D-Glycerate + NAD+ <=> 2-Hydroxy-3-oxopropanoate + NADH + H+ (R01745, EC 1.1.1.60). Catalysed by 2-hydroxy-3-oxopropionate reductase: BJAB0868_02018.
* D-Glycerate <=> 2-Hydroxy-3-oxopropanoate. D-Glycerate + NADP+ <=> 2-Hydroxy-3-oxopropanoate + NADPH + H+ (R01747, EC 1.1.1.60). Catalysed by 2-hydroxy-3-oxopropionate reductase: BJAB0868_02018.
* D-Glycerate => 2-Phospho-D-glycerate. D-Glycerate + ATP <=> 2-Phospho-D-glycerate + ADP (R08572, EC 2.7.1.165). Catalysed by glycerate 2-kinase: BJAB0868_02858.
* Acetate => Acetyl-CoA. ATP + Acetate + CoA <=> AMP + Diphosphate + Acetyl-CoA (R00235, EC 6.2.1.1). Catalysed by acetyl-CoA synthetase: BJAB0868_00147, BJAB0868_02386, BJAB0868_03553.
* 4-Hydroxy-2-oxoglutarate <=> Pyruvate + Glyoxylate (R00470, EC 4.1.3.42). Catalysed by 2-dehydro-3-deoxyphosphogluconate aldolase / (4S)-4-hydroxy-2-oxoglutarate aldolase: BJAB0868_00544.
* N-Formylderivatives => Formate. 10-Formyltetrahydrofolate + H2O <=> Formate + Tetrahydrofolate (R00944, EC 3.5.1.10). Catalysed by formyltetrahydrofolate deformylase: BJAB0868_00510.
* N-Formylderivatives => Formate. L-Formylkynurenine + H2O <=> Formate + L-Kynurenine (R01959, EC 3.5.1.9). Catalysed by arylformamidase: BJAB0868_02211.
* meso-Tartaric acid <=> 2-Hydroxy-3-oxosuccinate. meso-Tartaric acid + NAD+ <=> 2-Hydroxy-3-oxosuccinate + NADH + H+ (R02545, EC 1.1.1.93). Catalysed by tartrate dehydrogenase/decarboxylase / D-malate dehydrogenase: BJAB0868_00862.
* (R,R)-Tartaric acid <=> 2-Hydroxy-3-oxosuccinate. (R,R)-Tartaric acid + NAD+ <=> 2-Hydroxy-3-oxosuccinate + NADH + H+ (R06180, EC 1.1.1.93). Catalysed by tartrate dehydrogenase/decarboxylase / D-malate dehydrogenase: BJAB0868_00862.

This pathway is Glyoxylate and dicarboxylate metabolism - Acinetobacter baumannii BJAB0868.
KEGG pathway abaj00630
Class: Metabolism > Carbohydrate metabolism

## Modules complete in this genome
* Glyoxylate cycle (M00012)
